GCF_041226065.1 (pascalaldo/bigg_models_data): Murein Biosynthesis
Organism: an organism or community that the file does not name
11 reactions and 6 genes.
The model file names no subsystems; reactions are grouped by the subsystem or pathway that their identifiers have in BiGG, VMH, KEGG or MetaCyc, so a group may be only a fragment of its pathway.

- N-Acetyl-D-mannosamine + H2O + Phosphoenolpyruvate <=> N-Acetylneuraminate + Phosphate in the cytosol. N-Acetylneuraminate pyruvate-lyase (EC 2.5.1.56), no gene assigned.
- H2O + Two linked disacharide pentapeptide and tripeptide murein units (uncrosslinked, middle of chain) => D-Alanine + Two linked disacharide tetrapeptide and tripeptide murein units (uncrosslinked, middle of chain) in the periplasm. Murein D,D-carboxypeptidase (murein5p3p) (periplasm) (EC 3.4.16.4), encoded by CLOINNGCF_041226065_08900.
- 2 Undecaprenyl-diphospho-N-acetylmuramoyl-(N-acetylglucosamine)-L-ala-D-glu-meso-2,6-diaminopimeloyl-D-ala-D-ala [cytosol] => 2 H+ [cytosol] + Two linked disacharide pentapeptide murein units (uncrosslinked, middle of chain) [periplasm] + 2 Undecaprenyl diphosphate [cytosol]. Murein polymerizing transglycosylase, encoded by CLOINNGCF_041226065_01735 or CLOINNGCF_041226065_04070 or CLOINNGCF_041226065_14055 or CLOINNGCF_041226065_15770 or CLOINNGCF_041226065_16415 or (CLOINNGCF_041226065_01735 and CLOINNGCF_041226065_14055) or (CLOINNGCF_041226065_04070 and CLOINNGCF_041226065_15770) or (CLOINNGCF_041226065_14055 and CLOINNGCF_041226065_15770).
- Two linked disacharide pentapeptide murein units (uncrosslinked, middle of chain) => D-Alanine + Two disacharide linked murein units, pentapeptide crosslinked tetrapeptide (A2pm->D-ala) (middle of chain) in the periplasm. Murein crosslinking transpeptidase 1A:(A2pm->D-ala) (periplasm), encoded by CLOINNGCF_041226065_04070 or CLOINNGCF_041226065_14055.
- H2O + Two disacharide linked murein units, pentapeptide crosslinked tetrapeptide (A2pm->D-ala) (middle of chain) => D-Alanine + Two disacharide linked murein units, tetrapeptide corsslinked tetrapeptide (A2pm->D-ala) (middle of chain) in the periplasm. Murein D,D-carboxypeptidase (murein5px4p) (periplasm) (EC 3.4.16.4), encoded by CLOINNGCF_041226065_08900.
- Two linked disacharide pentapeptide murein units (uncrosslinked, middle of chain) => D-Alanyl-D-alanine + Two disacharide linked murein units, pentapeptide corsslinked tripeptide (A2pm->A2pm) (middle of chain) in the periplasm. Murein crosslinking transpeptidase 1B:(A2pm->A2pm) (periplasm), encoded by CLOINNGCF_041226065_04070 or CLOINNGCF_041226065_14055.
- H2O + Two linked disacharide pentapeptide murein units (uncrosslinked, middle of chain) => D-Alanine + Two linked disacharide pentapeptide and tetrapeptide murein units (uncrosslinked, middle of chain) in the periplasm. Murein D,D-carboxypeptidase (murein5p5p) (periplasm) (EC 3.4.16.4), encoded by CLOINNGCF_041226065_08900.
- H2O + Two linked disacharide pentapeptide and tetrapeptide murein units (uncrosslinked, middle of chain) => D-Alanine + Two linked disacharide tetrapeptide murein units (uncrosslinked, middle of chain) in the periplasm. Murein D,D-carboxypeptidase (murein5p4p) (periplasm) (EC 3.4.16.4), encoded by CLOINNGCF_041226065_08900.
- Two linked disacharide pentapeptide murein units (uncrosslinked, middle of chain) [periplasm] + Undecaprenyl-diphospho-N-acetylmuramoyl-(N-acetylglucosamine)-L-ala-D-glu-meso-2,6-diaminopimeloyl-D-ala-D-ala [cytosol] => H+ [cytosol] + Three linked disacharide pentapeptide murein units (uncrosslinked, middle of chain) [periplasm] + Undecaprenyl diphosphate [cytosol]. Murein polymerizing transglycosylase 2 (three linked units), encoded by CLOINNGCF_041226065_01735 or CLOINNGCF_041226065_04070 or CLOINNGCF_041226065_14055 or CLOINNGCF_041226065_15770 or (CLOINNGCF_041226065_01735 and CLOINNGCF_041226065_14055) or (CLOINNGCF_041226065_04070 and CLOINNGCF_041226065_15770) or (CLOINNGCF_041226065_14055 and CLOINNGCF_041226065_15770).
- Three linked disacharide pentapeptide murein units (uncrosslinked, middle of chain) => 2 D-Alanine + Three disacharide linked murein units (pentapeptide crosslinked tetrapeptide (A2pm->D-ala) tetrapeptide corsslinked tetrapeptide (A2pm->D-ala)) (middle of chain) in the periplasm. Murein crosslinking transpeptidase 1A:(A2pm->D-ala) (periplasm), encoded by CLOINNGCF_041226065_04070 or CLOINNGCF_041226065_14055.
- H2O + Three disacharide linked murein units (pentapeptide crosslinked tetrapeptide (A2pm->D-ala) tetrapeptide corsslinked tetrapeptide (A2pm->D-ala)) (middle of chain) => D-Alanine + Three disacharide linked murein units (tetrapeptide crosslinked tetrapeptide (A2pm->D-ala) & tetrapeptide corsslinked tetrapeptide (A2pm->D-ala)) (middle of chain) in the periplasm. Murein D,D-carboxypeptidase (murein5px4px4p) (periplasm) (EC 3.4.16.4), encoded by CLOINNGCF_041226065_08900.

Genes: CLOINNGCF_041226065_04070, CLOINNGCF_041226065_14055, CLOINNGCF_041226065_08900, CLOINNGCF_041226065_01735, CLOINNGCF_041226065_15770, CLOINNGCF_041226065_16415